One subsystem of AGORA2 Escherichia coli KTE168, a genome-scale metabolic model of Escherichia coli KTE168, version 2.01: 18 reactions and 10 genes.

- L-alanyl-L-aspartate + Water <-> L-alanine + L-aspartate in the cytosol. Hydrolysis of L-alanyl-L-aspartate (EC 3.4.11.23), encoded by (WKO_RS22670 or WP_001018194.1) or WKO_RS01595 or WKO_RS11515 or WKO_RS18335 or WKO_RS22020 or WKO_RS19080 or (WKO_RS10685 or WP_000133524.1) or (WKO_RS19080 or WKO_RS01170).
- L-alanyl-L-glutamine + Water <-> L-alanine + L-glutamine in the cytosol. Hydrolysis of L-alanyl-L-glutamine (EC 3.4.11.23), encoded by (WKO_RS22670 or WP_001018194.1) or WKO_RS01595 or WKO_RS11515 or WKO_RS18335 or WKO_RS22020 or WKO_RS19080 or (WKO_RS10685 or WP_000133524.1) or (WKO_RS19080 or WKO_RS01170).
- L-alanyl-L-glutamate + Water <-> L-alanine + L-glutamate in the cytosol. Hydrolysis of L-alanyl-L-glutamate (EC 3.4.11.23), encoded by (WKO_RS22670 or WP_001018194.1) or WKO_RS01595 or WKO_RS11515 or WKO_RS18335 or WKO_RS22020 or WKO_RS19080 or (WKO_RS10685 or WP_000133524.1) or (WKO_RS01170 or WKO_RS19080).
- L-alanylglycine + Water <-> L-alanine + Glycine in the cytosol. Hydrolysis of L-alanylglycine (EC 3.4.11.23), encoded by (WKO_RS22670 or WP_001018194.1) or WKO_RS01595 or WKO_RS11515 or WKO_RS18335 or WKO_RS22020 or WKO_RS19080 or (WP_000133524.1 or WKO_RS10685) or (WKO_RS01170 or WKO_RS19080).
- L-alanyl-L-histidine + Water <-> L-alanine + L-histidine in the cytosol. Hydrolysis of L-alanyl-L-histidine (EC 3.4.11.23), encoded by (WKO_RS22670 or WP_001018194.1) or WKO_RS01595 or WKO_RS11515 or WKO_RS18335 or WKO_RS22020 or WKO_RS19080 or (WP_000133524.1 or WKO_RS10685) or (WKO_RS01170 or WKO_RS19080).
- L-alanyl-L-leucine + Water <-> L-alanine + L-leucine in the cytosol. Hydrolysis of L-alanyl-L-leucine (EC 3.4.11.23), encoded by (WKO_RS22670 or WP_001018194.1) or WKO_RS01595 or WKO_RS11515 or WKO_RS18335 or WKO_RS22020 or WKO_RS19080 or (WP_000133524.1 or WKO_RS10685) or (WKO_RS01170 or WKO_RS19080).
- L-alanyl-L-threonine + Water <-> L-alanine + L-threonine in the cytosol. Hydrolysis of L-alanyl-L-threonine (EC 3.4.11.23), encoded by (WKO_RS22670 or WP_001018194.1) or WKO_RS01595 or WKO_RS11515 or WKO_RS18335 or WKO_RS22020 or WKO_RS19080 or (WP_000133524.1 or WKO_RS10685) or (WKO_RS01170 or WKO_RS19080).
- Water + L-methionyl-L-alanine <-> L-alanine + L-methionine in the cytosol. Hydrolysis of L-methionyl-L-alanine (EC 3.4.11.23), encoded by (WP_001018194.1 or WKO_RS22670) or WKO_RS01595 or WKO_RS11515 or WKO_RS18335 or WKO_RS22020 or WKO_RS19080 or (WP_000133524.1 or WKO_RS10685) or (WKO_RS01170 or WKO_RS19080).
- Glycyl-L-methionine + Water <-> Glycine + L-methionine in the cytosol. Hydrolysis of Glycyl-L-methionine (EC 3.4.11.23), encoded by (WKO_RS22670 or WP_001018194.1) or WKO_RS01595 or WKO_RS11515 or WKO_RS18335 or WKO_RS22020 or WKO_RS19080 or (WKO_RS10685 or WP_000133524.1) or (WKO_RS01170 or WKO_RS19080).
- Glycyl-L-asparagine + Water <-> L-asparagine + Glycine in the cytosol. Hydrolysis of Glycyl-L-asparagine (EC 3.4.11.23), encoded by (WP_001018194.1 or WKO_RS22670) or WKO_RS01595 or WKO_RS11515 or WKO_RS18335 or WKO_RS22020 or WKO_RS19080 or (WKO_RS10685 or WP_000133524.1) or (WKO_RS01170 or WKO_RS19080).
- Glycyl-L-aspartate + Water <-> L-aspartate + Glycine in the cytosol. Hydrolysis of Glycyl-L-aspartate (EC 3.4.11.23), encoded by (WKO_RS22670 or WP_001018194.1) or WKO_RS01595 or WKO_RS11515 or WKO_RS18335 or WKO_RS22020 or WKO_RS19080 or (WKO_RS10685 or WP_000133524.1) or (WKO_RS01170 or WKO_RS19080).
- Glycyl-L-glutamine + Water <-> L-glutamine + Glycine in the cytosol. Hydrolysis of Glycyl-L-glutamine (EC 3.4.11.23), encoded by (WP_001018194.1 or WKO_RS22670) or WKO_RS01595 or WKO_RS11515 or WKO_RS18335 or WKO_RS22020 or WKO_RS19080 or (WKO_RS10685 or WP_000133524.1) or (WKO_RS19080 or WKO_RS01170).
- Glycyl-L-glutamate + Water <-> L-glutamate + Glycine in the cytosol. Hydrolysis of Glycyl-L-glutamate (EC 3.4.11.23), encoded by (WP_001018194.1 or WKO_RS22670) or WKO_RS01595 or WKO_RS11515 or WKO_RS18335 or WKO_RS22020 or WKO_RS19080 or (WP_000133524.1 or WKO_RS10685) or (WKO_RS01170 or WKO_RS19080).
- Glycylleucine + Water <-> Glycine + L-leucine in the cytosol. Hydrolysis of Glycylleucine (EC 3.4.11.2), encoded by (WKO_RS22670 or WP_001018194.1) or WKO_RS01595 or WKO_RS11515 or WKO_RS18335 or WKO_RS22020 or WKO_RS19080 or (WKO_RS10685 or WP_000133524.1) or (WKO_RS01170 or WKO_RS19080).
- Glycylphenylalanine + Water <-> Glycine + L-phenylalanine in the cytosol. Hydrolysis of Glycylphenylalanine (EC 3.4.11.2), encoded by (WKO_RS22670 or WP_001018194.1) or WKO_RS01595 or WKO_RS11515 or WKO_RS18335 or WKO_RS22020 or WKO_RS19080 or (WKO_RS10685 or WP_000133524.1) or (WKO_RS01170 or WKO_RS19080).
- Glycylproline + Water <-> Glycine + L-proline in the cytosol. Hydrolysis of Prolylglycine (EC 3.4.13.18), encoded by (WP_001018194.1 or WKO_RS22670) or WKO_RS01595 or WKO_RS11515 or WKO_RS18335 or WKO_RS22020 or WKO_RS19080 or (WP_000133524.1 or WKO_RS10685) or (WKO_RS19080 or WKO_RS01170).
- Glycyl-L-tyrosine + Water <-> Glycine + L-tyrosine in the cytosol. Hydrolysis of Glycyl-L-tyrosine (EC 3.4.11.23), encoded by (WP_001018194.1 or WKO_RS22670) or WKO_RS01595 or WKO_RS11515 or WKO_RS18335 or WKO_RS22020 or WKO_RS19080 or (WP_000133524.1 or WKO_RS10685) or (WKO_RS19080 or WKO_RS01170).
- Gly-Cys + Water -> L-cysteine + Glycine in the cytosol. Gly-Cys aminopeptidase, encoded by (WP_001018194.1 or WKO_RS22670) or WKO_RS01595 or WKO_RS11515 or WKO_RS18335 or WKO_RS22020 or WKO_RS19080 or (WKO_RS10685 or WP_000133524.1) or (WKO_RS19080 or WKO_RS01170).

Genes: WKO_RS22670, WP_001018194.1, WKO_RS01595, WKO_RS11515, WKO_RS18335, WKO_RS22020, WKO_RS19080, WKO_RS10685, WP_000133524.1, WKO_RS01170

Subsystem: Peptide metabolism